blankName (saracardoso/Metabolic_Models): Fatty acid oxidation (part 1 of 3)
Organism: Homo sapiens
455 reactions and 65 genes.

reaction | equation | compartment | EC | gene rule | PMID
Transport into the Mitochondria (Carnitine) | ocosatetraenoylcarnitine [cytosol] => ocosatetraenoylcarnitine [mitochondria] | several | - | SLC25A20 | - Closed in the default model.
Aldehyde Dehydrogenase (Pristanal, NAD) | H2O + NAD+ + 2(S)-pristanal => 2 H+ + NADH + pristanic acid | cytosol | - | ALDH3A2 | 11591435, 8528251
Fatty-Acid- Coenzyme A Ligase | ATP + CoA + pristanic acid => AMP + PPi + Pristanoyl Coenzyme A | cytosol | 6.2.1.3 | SLC27A2 | 11591435
Transport into the Mitochondria (Carnitine) | eicosanoylcarnitine [cytosol] <=> eicosanoylcarnitine [mitochondria] | several | - | SLC25A20 | -
C160 Transport into the Mitochondria | L-palmitoylcarnitine [cytosol] <=> L-palmitoylcarnitine [mitochondria] | several | - | SLC25A20 | 14598172
C161 Transport into the Mitochondria | palmitoleoyl-carnitine [cytosol] <=> palmitoleoyl-carnitine [mitochondria] | several | 2.3.1.21 | SLC25A20 | -
C180 Transport into the Mitochondria | stearoylcarnitine [cytosol] <=> stearoylcarnitine [mitochondria] | several | - | SLC25A20 | 14598172
Arachidonic Acid Transport into the Mitochondria | arachidonyl-carnitine [cytosol] <=> arachidonyl-carnitine [mitochondria] | several | - | SLC25A20 | 14598172
C226 Transport into the Mitochondria | docosahexaenoylcarnitine [cytosol] => docosahexaenoylcarnitine [mitochondria] | several | - | - | 14598172 Closed in the default model.
Transport into the Mitochondria (Carnitine) | (7Z,10Z,13Z,16Z,19Z)-docosapentaenoylcarnitine [cytosol] => (7Z,10Z,13Z,16Z,19Z)-docosapentaenoylcarnitine [mitochondria] | several | - | SLC25A20 | - Closed in the default model.
Transport into the Mitochondria (Carnitine) | (4Z,7Z,10Z,13Z,16Z)-docosapentaenoylcarnitine [cytosol] <=> (4Z,7Z,10Z,13Z,16Z)-docosapentaenoylcarnitine [mitochondria] | several | 3.5.4.12 | SLC25A20 | -
Transport into the Mitochondria (Carnitine) | eicosatrienoylcarnitine [cytosol] => eicosatrienoylcarnitine [mitochondria] | several | - | SLC25A20 | - Closed in the default model.
Transport of 2, 6 Dimethylheptanoyl Carnitine, Mitochondrial | 2,6-dimethylheptanoyl-carnitine [cytosol] <=> 2,6-dimethylheptanoyl-carnitine [mitochondria] | several | 2.5.1.1 | - | -
4, 8 Dimethylnonanoyl Carnitine Transport, Mitochondrial | 4,8-dimethylnonanoylcarnitine [cytosol] <=> 4,8-dimethylnonanoylcarnitine [mitochondria] | several | 2.3.1.21 | - | 9299016, 9819701
Transport of 8Z,11Z,14Z,17Z-Eicosatetraenoylcarnitine, Mitochondrial | (8Z,11Z,14Z,17Z)-eicosatetraenoylcarnitine [cytosol] <=> (8Z,11Z,14Z,17Z)-eicosatetraenoylcarnitine [mitochondria] | several | - | SLC25A20 | -
Fatty-Acid- Coenzyme A Ligase | ATP + CoA + elaidate <=> (2E)-octadecenoyl-CoA + AMP + PPi | cytosol | 6.2.1.3 | ACSL1 | 15292367
Carnitine O-Palmitoyltransferase | (2E)-octadecenoyl-CoA + L-carnitine <=> (9E)-octadecenoylcarnitine + CoA | cytosol | 2.3.1.21 | CPT1A or CPT1C or CPT1B | -
Transport of (9E)-Octadecenoylcarnitine, Mitochondrial | (9E)-octadecenoylcarnitine [cytosol] <=> (9E)-octadecenoylcarnitine [mitochondria] | several | 2.3.1.21 | SLC25A20 | -
Carnitine Transferase | (9E)-octadecenoylcarnitine + CoA <=> (2E)-octadecenoyl-CoA + L-carnitine | mitochondria | 2.6.1.1 | CPT2 | -
Beta Oxidation Fatty Acid | (2E)-octadecenoyl-CoA + 5 CoA + 4 FAD + 5 H2O + 5 NAD+ => 5 acetyl-CoA + 4 FADH2 + 5 H+ + 5 NADH + octanoyl-CoA | mitochondria | 4.2.1.74 | ACADM or ACADS | -
Acetyl Coenzyme A C-Acyltransferase | CoA + 3-Oxo-Cis-8-Tetradecenoyl Coenzyme A <=> acetyl-CoA + Cis-6-Dodecenoyl Coenzyme A | mitochondria | 2.3.1.16 | HADHA or HADHB or ACAA2 | 10407780, 7775433
Acyl Coenzyme A Oxidase | O2 + Cis-6-Dodecenoyl Coenzyme A => H2O2 + trans,cis-lauro-2,6-dienoyl-CoA | mitochondria | 1.3.3.6 | ACOX1 | 11356164, 7775433
Beta Oxidation of Med/Long Chain Fatty Acid | 3 CoA + 3 FAD + 3 H2O + 3 NAD+ + octanoyl-CoA => 4 acetyl-CoA + 3 FADH2 + 3 H+ + 3 NADH | mitochondria | 1.3.99.3 | ACADM or ACADS | 2565344, 3035565
Trans-Oct-2-Enoyl Coenzyme A Reductase | NADP+ + octanoyl-CoA => (2E)-octenoyl-CoA + H+ + NADPH | mitochondria | 1.3.1.38 | PECR or MECR | 12654921 Closed in the default model.
Acyl-CoA Oxidase | octanoyl-CoA + ubiquinone => (2E)-octenoyl-CoA + ubiquinol | mitochondria | 1.3.3.6 | ACOX3 or ACOX1 | 17603022, 1774065, 3597357, 6240978, 7876265 Closed in the default model.
Fatty Acid Beta Oxidation (C8->C6), Mitochondrial | CoA + FAD + H2O + NAD+ + octanoyl-CoA => acetyl-CoA + FADH2 + H+ + hexanoyl-CoA + NADH | mitochondria | - | ACADM and ECHS1 and HADH and ACAA2 | 20195903, 20490924, 17143551
Trans-Hex-2-Enoyl Coenzyme A Reductase | (2E)-hexenoyl-CoA + H+ + NADPH <=> hexanoyl-CoA + NADP+ | mitochondria | 1.3.1.38 | PECR or MECR | 12654921
Acyl-CoA Oxidase | hexanoyl-CoA + ubiquinone => (2E)-hexenoyl-CoA + ubiquinol | mitochondria | 1.3.3.6 | ACOX3 or ACOX1 | 17603022, 1774065, 3597357, 6240978, 7876265 Closed in the default model.
Fatty Acid Beta Oxidation (C6:1->C4:0), Mitochondrial | (2E)-hexenoyl-CoA + CoA + H2O + NAD+ => acetyl-CoA + butyryl-CoA + H+ + NADH | mitochondria | - | ECHS1 and HADH and ACAA2 | 20195903, 20490924, 17143551
Fatty Acid Beta Oxidation (C4->C2), Mitochondrial | butyryl-CoA + CoA + FAD + H2O + NAD+ => 2 acetyl-CoA + FADH2 + H+ + NADH | mitochondria | - | ACADS and ECHS1 and HADH and ACAA2 | 20195903, 20490924, 17143551
Fatty Acid Beta Oxidation (C6->C4), Mitochondrial | CoA + FAD + H2O + hexanoyl-CoA + NAD+ => acetyl-CoA + butyryl-CoA + FADH2 + H+ + NADH | mitochondria | - | ACADM and ECHS1 and HADH and ACAA2 | 20195903, 20490924, 17143551
Acyl-Coenzyme A Hydrolase, Mitochondrial | H2O + hexanoyl-CoA => CoA + H+ + Hexanoate (N-C6:0) | mitochondria | - | - | - Closed in the default model.
C161 Transport into the Mitochondria | CoA + hexadecenoylcarnitine(9) <=> (2E)-hexadecenoyl-CoA + L-carnitine | mitochondria | 2.3.1.21 | CPT2 | -
Beta Oxidation Fatty Acid | (2E)-hexadecenoyl-CoA + 4 CoA + 3 FAD + 4 H2O + 4 NAD+ => 4 acetyl-CoA + 3 FADH2 + 4 H+ + 4 NADH + octanoyl-CoA | mitochondria | 4.2.1.74 | ACADM or ACADS | -
Trans-Hexadec-2-Enoyl Coenzyme A Reductase | NADP+ + palmitoyl-CoA <=> (2E)-hexadecenoyl-CoA + H+ + NADPH | mitochondria | 1.3.1.38 | PECR or MECR | 12654921
Transport of Octadecenoyl Coenzyme A into Mitochondrial Matrix | CoA + octadecenoylcarnitine(5) <=> L-carnitine + oleoyl-CoA | mitochondria | 2.3.1.21 | CPT2 | 1528846, 1988962
Carnitine Transferase | CoA + Alpha-Linolenyl Carnitine <=> L-carnitine + linolenoyl-CoA | mitochondria | - | CPT2 | -
Carnitine Transferase | CoA + (9Z,12Z,15Z,18Z,21Z)-tetracosapentaenoylcarnitine <=> L-carnitine + (9Z,12Z,15Z,18Z,21Z)-tetracosapentaenoyl-CoA | mitochondria | - | CPT2 | -
Carnitine Transferase | CoA + (6Z,9Z,12Z,15Z,18Z)-tetracosapentaenoylcarnitine <=> L-carnitine + (6Z,9Z,12Z,15Z,18Z)-tetracosapentaenoyl-CoA | mitochondria | - | CPT2 | -
Carnitine Transferase | CoA + (9Z,12Z,15Z,18Z)-tetracosatetraenoylcarnitine <=> L-carnitine + (9Z,12Z,15Z,18Z)-tetracosatetraenoyl-CoA | mitochondria | 3.6.1.15 | CPT2 | -
Active Transport | L-carnitine [mitochondria] + propanoyl-CoA [cytosol] => L-carnitine [cytosol] + propanoyl-CoA [mitochondria] | several | - | - | 12133002, 4475632, 5810070 Closed in the default model.
Carnitine O-Palmitoyltransferase | L-carnitine + (2E)-hexadecenoyl-CoA => CoA + hexadecenoylcarnitine(9) | cytosol | 2.3.1.21 | CPT1A or CPT1C or CPT1B | - Closed in the default model.
C161 Transport into the Mitochondria | hexadecenoylcarnitine(9) [cytosol] => hexadecenoylcarnitine(9) [mitochondria] | several | 2.3.1.21 | SLC25A20 | - Closed in the default model.
Transport of Octadecenoyl Coenzyme A into Mitochondrial Matrix | L-carnitine + oleoyl-CoA => CoA + octadecenoylcarnitine(5) | cytosol | 2.3.1.21 | CPT1A or CPT1C or CPT1B | 1988962 Closed in the default model.
C181 Transport into the Mitochondria | octadecenoylcarnitine(5) [cytosol] <=> octadecenoylcarnitine(5) [mitochondria] | several | 2.3.1.21 | SLC25A20 | 14598172
Carnitine Octadecenoyl Transferase | CoA + octadecenoylcarnitine(5) <=> L-carnitine + oleoyl-CoA | cytosol | - | - | 21749716
Carnitine O-Palmitoyltransferase | L-carnitine + linolenoyl-CoA <=> CoA + Alpha-Linolenyl Carnitine | cytosol | 2.3.1.21 | CPT1A or CPT1C or CPT1B | -
Transport into the Mitochondria (Carnitine) | Alpha-Linolenyl Carnitine [cytosol] <=> Alpha-Linolenyl Carnitine [mitochondria] | several | - | SLC25A20 | -
Production of Decanoylcarnitine | decanoyl-CoA + L-carnitine <=> CoA + Decanoyl Carnitine | cytosol | - | CPT1A or CPT1C or CPT1B | 18767270, 18075239
Transport of Decanoyl Carnitine into Extra Cellular Space | Decanoyl Carnitine [cytosol] => Decanoyl Carnitine [extracellular] | several | - | - | 19720082 Closed in the default model.
Production of Sebacoylcarnitine | L-carnitine + Sebacoyl Coenzyme A => CoA + Sebacoyl Carnitine | cytosol | - | CPT1A or CPT1C or CPT1B | 20173117 Closed in the default model.
Transport of Sebacoyl Carnitine into Extra Cellular Space | Sebacoyl Carnitine [cytosol] => Sebacoyl Carnitine [extracellular] | several | - | - | 6959231, 3119938 Closed in the default model.
Production of 3-Ohdecanoylcarnitinec | L-carnitine + (S)-hydroxydecanoyl-CoA <=> CoA + 3-Hydroxydecanoylcarnitine | cytosol | - | CPT1A or CPT1C or CPT1B | 10657396, 15794660
Transport of 3-Hydroxydecanoyl Carnitine into Extra Cellular Space | 3-Hydroxydecanoylcarnitine [cytosol] => 3-Hydroxydecanoylcarnitine [extracellular] | several | - | - | 19720082 Closed in the default model.
Production of Dodecanoylcarnitine | lauroyl-CoA + L-carnitine => CoA + Lauroyl Carnitine | cytosol | - | CPT1A or CPT1C or CPT1B | 12828998, 9498103, 3955080 Closed in the default model.
Transport of Lauroyl Carnitine into Extra Cellular Space | Lauroyl Carnitine [cytosol] => Lauroyl Carnitine [extracellular] | several | - | - | 21463612, 12828998, 9498103, 20026021 Closed in the default model.
Production of 3-Ohdodecanoylcarnitinec | L-carnitine + (S)-3-hydroxydodecanoyl-CoA <=> CoA + 3-Hydroxydodecanoylcarnitine | cytosol | - | CPT1A or CPT1C or CPT1B | 10657396, 15794660
Transport of 3-Hydroxydodecanoyl Carnitine into Extra Cellular Space | 3-Hydroxydodecanoylcarnitine [cytosol] => 3-Hydroxydodecanoylcarnitine [extracellular] | several | - | - | 15535801 Closed in the default model.
Production of Myristoylcarnitine | L-carnitine + myristoyl-CoA <=> CoA + tetradecanoylcarnitine | cytosol | - | CPT1A or CPT1C or CPT1B | 19137688, 15653102, 12403251
Production of 3-Hydroxytetradecenoyl Carnitine | L-carnitine + 3-Hydroxy Tetradecenoyl-7 Coenzyme A <=> CoA + 3-Hydroxy Tetradecenoyl-7-Carnitine | cytosol | - | CPT1A or CPT1C or CPT1B | 21281499
Excretion of 3-Hydroxy Tetradecenoyl-7-Carnitine | 3-Hydroxy Tetradecenoyl-7-Carnitine [cytosol] => 3-Hydroxy Tetradecenoyl-7-Carnitine [extracellular] | several | - | - | 21281499 Closed in the default model.
Production of Tetradecadienoylcarnitine | L-carnitine + Tetradecadienoyl Coenzyme A => CoA + Tetradecadienoyl Carnitine | cytosol | - | CPT1A or CPT1C or CPT1B | 11433098 Closed in the default model.
Transport of Tetradecadienoyl Carnitine into Extra Cellular Space | Tetradecadienoyl Carnitine [cytosol] => Tetradecadienoyl Carnitine [extracellular] | several | - | - | 19720082 Closed in the default model.
Production of 3-Hydroxytetradeca Dienoyl Carnitine | L-carnitine + 3-Hydroxy Trans5,8Tetradecadienoyl Coenzyme A <=> CoA + 3-Hydroxy Trans5,8Tetradecadienoyl Carnitine | cytosol | - | CPT1A or CPT1C or CPT1B | 21281499
Excretion of 3-Hydroxy Trans5,8Tetradecadienoyl Carnitine | 3-Hydroxy Trans5,8Tetradecadienoyl Carnitine [cytosol] => 3-Hydroxy Trans5,8Tetradecadienoyl Carnitine [extracellular] | several | - | - | 21281499 Closed in the default model.
Production of 3-Hydroxytetradecanoylcarnitine | L-carnitine + (S)-3-hydroxytetradecanoyl-CoA <=> CoA + 3-Hydroxy-Tetradecanoyl Carnitine | cytosol | - | CPT1A or CPT1C or CPT1B | 15896654
Transport of 3-Hydroxy-Tetradecanoyl Carnitine into Extra Cellular Space | 3-Hydroxy-Tetradecanoyl Carnitine [cytosol] => 3-Hydroxy-Tetradecanoyl Carnitine [extracellular] | several | - | - | 20583174
Production of 3-Hydroxyhexadecenoylcarnitine | L-carnitine + 3-Hydroxyhexadecenoyl Coenzyme A <=> CoA + 3-Hydroxyhexadecenoylcarnitine | cytosol | - | CPT1A or CPT1C or CPT1B | 15794660
Transport of 3-Hydroxyhexadecenoyl Carnitine into Extra Cellular Space | 3-Hydroxyhexadecenoylcarnitine [cytosol] => 3-Hydroxyhexadecenoylcarnitine [extracellular] | several | - | - | 19720082 Closed in the default model.
Production of 3-Hydroxy Hexadecadienoyl Carnitine | L-carnitine + 3-Hydroxy Trans7,10-Hexadecadienoyl Coenzyme A <=> CoA + 3-Hydroxy Trans7,10-Hexadecadienoyl Carnitine | cytosol | - | CPT1A or CPT1C or CPT1B | 21281499
Excretion of 3-Hydroxy Trans7,10-Hexadecadienoyl Carnitine | 3-Hydroxy Trans7,10-Hexadecadienoyl Carnitine [cytosol] => 3-Hydroxy Trans7,10-Hexadecadienoyl Carnitine [extracellular] | several | - | - | 21281499 Closed in the default model.
Production of Hexadecanedioylcarnitine | L-carnitine + Hexadecanedioyl Coenzyme A <=> CoA + Hexadecanedioic Acid Mono-L-Carnitine Ester | cytosol | - | CPT1A or CPT1C or CPT1B | 20173117
Transport of Hexadecanedioic Acid Mono-L-Carnitine Ester into Extra Cellular Space | Hexadecanedioic Acid Mono-L-Carnitine Ester [cytosol] => Hexadecanedioic Acid Mono-L-Carnitine Ester [extracellular] | several | - | - | 2064600 Closed in the default model.
Production of 3-Hydroxyhexadecanoylcarnitinec | L-carnitine + 3-Hydroxyhexadecanoyl Coenzyme A <=> CoA + 3-Hydroxyhexadecanoylcarnitine | cytosol | - | CPT1A or CPT1C or CPT1B | 15794660
Transport of 3-Hydroxyhexadecanoyl Carnitine into Extra Cellular Space | 3-Hydroxyhexadecanoylcarnitine [cytosol] => 3-Hydroxyhexadecanoylcarnitine [extracellular] | several | - | - | 19720082 Closed in the default model.
Production of 3-Hydroxyoctadecadienoylcarnitine | L-carnitine + 3-Hydroxyoctadecadienoyl Coenzyme A <=> CoA + 3-Hydroxyoctadecadienoylcarnitine | cytosol | - | CPT1A or CPT1C or CPT1B | 15794660
Transport of 3-Hydroxyoctadecadienoyl Carnitine into Extra Cellular Space | 3-Hydroxyoctadecadienoylcarnitine [cytosol] => 3-Hydroxyoctadecadienoylcarnitine [extracellular] | several | - | - | - Closed in the default model.
Production of 3-Hydroxyoctadecanoylcarnitine | L-carnitine + (S)-3-Hydroxyoctadecanoyl Coenzyme A <=> CoA + 3-Hydroxyoctadecanoyl Carnitine | cytosol | - | CPT1A or CPT1C or CPT1B | 7977144
Transport of 3-Hydroxyoctadecanoyl Carnitine into Extra Cellular Space | 3-Hydroxyoctadecanoyl Carnitine [cytosol] => 3-Hydroxyoctadecanoyl Carnitine [extracellular] | several | - | - | 19720082 Closed in the default model.
Production of 3-Hydroxybytyryl Carnitinec | L-carnitine + (R)-3-hydroxybutanoyl-CoA <=> CoA + 3-Hydroxy Butyryl Carnitine | cytosol | - | CPT1A or CPT1C or CPT1B | 17442642
Transport of 3-Hydroxy Butyryl Carnitine into Extra Cellular Space | 3-Hydroxy Butyryl Carnitine [cytosol] => 3-Hydroxy Butyryl Carnitine [extracellular] | several | - | - | 20157782, 17347912, 11489939 Closed in the default model.
Production of Isovalerylcarnitine | L-carnitine + isovaleryl-CoA <=> CoA + Isovaleryl Carnitine | cytosol | - | CPT1A or CPT1C or CPT1B | 20807522, 20591710
Transport of Isovaleryl Carnitine into the Extra Cellular Space | Isovaleryl Carnitine [cytosol] => Isovaleryl Carnitine [extracellular] | several | - | - | 19720082 Closed in the default model.
Production of Tiglylcarnitine | L-carnitine + tiglyl-CoA <=> CoA + Tiglyl Carnitine | cytosol | - | CPT1A or CPT1C or CPT1B | 8930414, 14518824
Transport of Tiglyl Carnitine into the Extra Cellular Fluid | Tiglyl Carnitine [cytosol] => Tiglyl Carnitine [extracellular] | several | - | - | 20157782 Closed in the default model.
Production of Hexanoylcarnitine | hexanoyl-CoA + L-carnitine <=> CoA + Hexanoyl Carnitine | cytosol | - | CPT1A or CPT1C or CPT1B | 8214594, 8496747, 8491807
Transport of Hexanoyl Carnitine into the Extra Cellular Fluid | Hexanoyl Carnitine [cytosol] => Hexanoyl Carnitine [extracellular] | several | - | - | 19720082 Closed in the default model.
Production of Adipoylcarnitine | L-carnitine + Adipoyl Coenzyme A => CoA + Adipoyl Carnitine | cytosol | - | CPT1A or CPT1C or CPT1B | - Closed in the default model.
Transport of Adipoyl Carnitine into the Extra Cellular Fluid | Adipoyl Carnitine [cytosol] => Adipoyl Carnitine [extracellular] | several | - | - | 19720082 Closed in the default model.
Production of Suberylcarnitine | L-carnitine + Suberyl Coenzyme A => CoA + Suberyl Carnitine | cytosol | - | CPT1A or CPT1C or CPT1B | - Closed in the default model.
Transport of Suberyl Carnitine into the Extra Cellular Space | Suberyl Carnitine [cytosol] => Suberyl Carnitine [extracellular] | several | - | - | 6959231 Closed in the default model.
Formation of Dodecanedioyl Carnitine | L-carnitine + Dodecanedioyl Coenzyme A => CoA + Dodecanedioyl Carnitine | cytosol | - | CPT1A or CPT1C or CPT1B | 16146704 Closed in the default model.
Excretion of Dodecanedioyl Carnitine | Dodecanedioyl Carnitine [cytosol] => Dodecanedioyl Carnitine [extracellular] | several | - | - | 16146704 Closed in the default model.
Transport of Dodecanedioyl Carnitine into Cytosol | Dodecanedioyl Carnitine [peroxisome] <=> Dodecanedioyl Carnitine [cytosol] | several | - | SLC25A20 | 18264800
Malonylcoa->Malonylcarnitine | L-carnitine + malonyl-CoA => CoA + Malonyl Carnitine | cytosol | - | CPT1A or CPT1C or CPT1B | 12651823, 18192268 Closed in the default model.
Transport of Malonyl Carnitine into Extra Cellular Space | Malonyl Carnitine [cytosol] => Malonyl Carnitine [extracellular] | several | - | - | 19720082 Closed in the default model.
Succ->C4Dcc | L-carnitine + succinyl-CoA <=> CoA + Succinyl Carnitine | cytosol | - | CPT1A or CPT1C or CPT1B | 15060085
Transport of Succinyl Carnitine into Cytosol | Succinyl Carnitine [peroxisome] <=> Succinyl Carnitine [cytosol] | several | - | SLC25A20 | 18264800
Transport of Succinyl Carnitine into the Extra Cellular Space | Succinyl Carnitine [cytosol] => Succinyl Carnitine [extracellular] | several | - | - | 9266369 Closed in the default model.
Production of Glutaryl Carnitine | H+ + L-carnitine + glutaryl-CoA <=> CoA + Glutaryl Carnitine | cytosol | - | CPT1A or CPT1C or CPT1B | 16602100
Transport of Glutaryl Carnitine into the Extra Cellular Fluid | Glutaryl Carnitine [cytosol] => Glutaryl Carnitine [extracellular] | several | - | - | 19720082 Closed in the default model.
(3-Hydroxyisovalerylcoa->3-Hydroxyisovalerylcarnitine) | L-carnitine + 3-Hydroxyisovaleryl Coenzyme A <=> CoA + 3-Hydroxy-Isovaleryl Carnitine | cytosol | - | CPT1A or CPT1C or CPT1B | 8582058
Transport of 3-Hydroxy-Isovaleryl Carnitine into Extra Cellular Space | 3-Hydroxy-Isovaleryl Carnitine [cytosol] => 3-Hydroxy-Isovaleryl Carnitine [extracellular] | several | - | - | 19720082 Closed in the default model.
Transport of 11-Octadecenoyl Carnitine into the Mitochondrial Matrix | L-carnitine + 11-Octadecenoyl Coenzyme A <=> CoA + 11-Octadecenoyl Carnitine | cytosol | - | CPT1A or CPT1C or CPT1B | -
Transport of 11-Octadecenoyl Carnitine into the Mitochondrial Matrix | 11-Octadecenoyl Carnitine [cytosol] <=> 11-Octadecenoyl Carnitine [mitochondria] | several | - | SLC25A20 | -
Transport of 11-Octadecenoyl Carnitine into the Mitochondrial Matrix | CoA + 11-Octadecenoyl Carnitine <=> L-carnitine + 11-Octadecenoyl Coenzyme A | mitochondria | - | CPT2 | -
Beta Oxidation Fatty Acid | 5 CoA + 4 FAD + 5 H2O + 5 NAD+ + 11-Octadecenoyl Coenzyme A => 5 acetyl-CoA + 4 FADH2 + 5 H+ + 5 NADH + octanoyl-CoA | mitochondria | 4.2.1.74 | ACADM or ACADS | -
Fatty Acid Beta Oxidation (C18:1->C16:1), Mitochondrial | CoA + FAD + H2O + NAD+ + 11-Octadecenoyl Coenzyme A => acetyl-CoA + FADH2 + H+ + NADH + palmitoleoyl-CoA | mitochondria | - | ACADVL and HADHA and HADHB | 20195903, 20490924, 17143551
Beta Oxidation Fatty Acid | 4 CoA + 3 FAD + 4 H2O + 4 NAD+ + palmitoleoyl-CoA => 4 acetyl-CoA + 3 FADH2 + 4 H+ + 4 NADH + octanoyl-CoA | mitochondria | 4.2.1.74 | ACADM or ACADS | -
Fatty Acid Beta Oxidation (C16:1->C14:1), Mitochondrial | CoA + FAD + H2O + NAD+ + palmitoleoyl-CoA => acetyl-CoA + FADH2 + H+ + NADH + 7-Tetradecenoyl Coenzyme A | mitochondria | - | ACADVL and HADHA and HADHB | 20195903, 20490924, 17143551
Fatty Acid Beta Oxidation (C14:1->C12:1), Mitochondrial | CoA + FAD + H2O + NAD+ + 7-Tetradecenoyl Coenzyme A => acetyl-CoA + FADH2 + H+ + NADH + 5-Dodecenoyl Coenzyme A | mitochondria | - | ACADVL and HADHA and HADHB | 20195903, 20490924, 17143551
Fatty Acid Beta Oxidation (C12:1->C10:1), Mitochondrial | CoA + FAD + H2O + NAD+ + 5-Dodecenoyl Coenzyme A => acetyl-CoA + FADH2 + H+ + NADH + trans-3-decenoyl-CoA | mitochondria | - | ACADM and ECHS1 and HADH and ACAA2 | 20195903, 20490924, 17143551
Fatty Acid Beta Oxidation (C14:1->C14:1Oh), Mitochondrial | FAD + H2O + 7-Tetradecenoyl Coenzyme A => FADH2 + 3-Hydroxy Tetradecenoyl-7 Coenzyme A | mitochondria | - | ACADVL and HADHA | 21281499
Transport of 3-Hydroxytetradecenoyl Coenzyme A from Mitochondria into Cytosol | 3-Hydroxy Tetradecenoyl-7 Coenzyme A [mitochondria] <=> 3-Hydroxy Tetradecenoyl-7 Coenzyme A [cytosol] | several | - | DBI | 20511713, 11859412, 16908521, 8001684
Production of 3-Hydroxyhexadecenoylcoa | FAD + H2O + palmitoleoyl-CoA => FADH2 + 3-Hydroxyhexadecenoyl Coenzyme A | mitochondria | - | ACADVL and HADHA | 9510849, 10657369
Transport of 3-Hydroxyhexadecenoylcoa from Mitochondria into the Cytosol | 3-Hydroxyhexadecenoyl Coenzyme A [mitochondria] <=> 3-Hydroxyhexadecenoyl Coenzyme A [cytosol] | several | - | DBI | 20511713, 11859412, 16908521, 8001684
Beta Oxidation of Fatty Acid | 5 CoA + 2 FAD + 5 H2O + linolenoyl-CoA + 5 NAD+ => 5 acetyl-CoA + 2 FADH2 + 5 H+ + 5 NADH + octanoyl-CoA | mitochondria | 4.2.1.74 | ACADM or ACADS | -
Fatty Acid Beta Oxidation (C18:3->C16:3), Mitochondrial | CoA + FAD + H2O + linolenoyl-CoA + NAD+ => acetyl-CoA + FADH2 + H+ + NADH + 7,10,13-Hexadecatrienoyl Coenzyme A | mitochondria | - | ACADVL and HADHA and HADHB | 20195903, 20490924, 17143551
Fatty Acid Beta Oxidation (C16:3->C14:3), Mitochondrial | CoA + FAD + H2O + NAD+ + 7,10,13-Hexadecatrienoyl Coenzyme A => acetyl-CoA + FADH2 + H+ + NADH + 5,8,11-Tetradecatrienoyl Coenzyme A | mitochondria | - | ACADVL and HADHA and HADHB | 20195903, 20490924, 17143551
Fatty Acid Beta Oxidation (C14:3->C12:3), Mitochondrial | CoA + FAD + H2O + NAD+ + 5,8,11-Tetradecatrienoyl Coenzyme A => acetyl-CoA + FADH2 + H+ + NADH + 3,6,9-Dodecatrienoyl Coenzyme A | mitochondria | - | ACADVL and HADHA and HADHB | 20195903, 20490924, 17143551
Isomerization (C12:3), Mitochondrial | 3,6,9-Dodecatrienoyl Coenzyme A => 2,6,9-Dodecatrienoyl Coenzyme A | mitochondria | - | ECI1 | 15351645
Fatty Acid Beta Oxidation (C12:3->C10:2), Mitochondrial | CoA + H2O + NAD+ + 2,6,9-Dodecatrienoyl Coenzyme A => acetyl-CoA + H+ + NADH + 4,7-Decadienoyl Coenzyme A | mitochondria | - | ECHS1 and HADH and ACAA2 | 20195903, 20490924, 17143551
Fatty Acid Beta Oxidation (C10:2->C10:3), Mitochondrial | FAD + 4,7-Decadienoyl Coenzyme A => FADH2 + 2,4,7-Decatrienoyl Coenzyme A | mitochondria | - | ACADM | 15337167
Fatty Acid Beta Oxidation (C10:3->C10:2), Mitochondrial | H+ + NADPH + 2,4,7-Decatrienoyl Coenzyme A => NADP+ + 3,7-Decadienoyl Coenzyme A | mitochondria | - | DECR1 | 7818482
Isomerization (C10:2), Mitochondrial | 3,7-Decadienoyl Coenzyme A => 2,7-Decadienoyl Coenzyme A | mitochondria | - | ECI1 | 15351645
Fatty Acid Beta Oxidation (C10:2->C8:1), Mitochondrial | CoA + H2O + NAD+ + 2,7-Decadienoyl Coenzyme A => acetyl-CoA + H+ + NADH + 5-Octenoyl Coenzyme A | mitochondria | - | ECHS1 and HADH and ACAA2 | 20195903, 20490924, 17143551
Fatty Acid Beta Oxidation (C8:1->C6:1), Mitochondrial | CoA + FAD + H2O + NAD+ + 5-Octenoyl Coenzyme A => acetyl-CoA + FADH2 + H+ + NADH + 3-Hexenoyl Coenzyme A | mitochondria | - | ACADM and ECHS1 and HADH and ACAA2 | 20195903, 20490924, 17143551
Isomerization (C6:1), Mitochondrial | 3-Hexenoyl Coenzyme A => (2E)-hexenoyl-CoA | mitochondria | - | ECI1 | 15351645
Hydrolysis of 7, 10, 13-Hexadecatrienoylcoa to 7, 10, 13-Hexadecatrienoic Acid | H2O + 7,10,13-Hexadecatrienoyl Coenzyme A => CoA + H+ + (Z,Z,Z)-7,10,13-Hexadecatrienoic Acid | mitochondria | 3.1.2.2 | ACOT7 or ACOT8 or ACOT13 or ACOT2 | 11755680 Closed in the default model.
Beta Oxidation Fatty Acid | 5 CoA + 4 FAD + 5 H2O + 5 NAD+ + oleoyl-CoA => 5 acetyl-CoA + 4 FADH2 + 5 H+ + 5 NADH + octanoyl-CoA | mitochondria | 4.2.1.74 | ACADM or ACADS | -
Fatty-Acid- Coenzyme A Ligase | ATP + CoA + Phytanate <=> AMP + phytanoyl-CoA + PPi | cytosol | 6.2.1.3 | SLC27A2 | -
Fatty-Acid- Coenzyme A Ligase (Butanoate), Mitochondrial | ATP + CoA + butyrate => AMP + butyryl-CoA + PPi | mitochondria | 6.2.1.2 | ACSM1 | 11470804, 3297476 Closed in the default model.
Beta Oxidation of Long Chain Fatty Acid (Odd Chain) | 7 CoA + 7 FAD + 7 H2O + heptadecanoyl-CoA + 7 NAD+ => 7 acetyl-CoA + 7 FADH2 + 7 H+ + 7 NADH + propanoyl-CoA | mitochondria | 1.3.99.3 | ACADM | 2565344
Beta Oxidation of Fatty Acid | 5 CoA + 3 FAD + 5 H2O + linoleoyl-CoA + 5 NAD+ => 5 acetyl-CoA + 3 FADH2 + 5 H+ + 5 NADH + octanoyl-CoA | mitochondria | 4.2.1.74 | ACADM or ACADS | -
Beta Oxidation of Fatty Acid | (6Z,9Z)-octadecadienoyl-CoA + 5 CoA + 3 FAD + 5 H2O + 5 NAD+ => 5 acetyl-CoA + 3 FADH2 + 5 H+ + 5 NADH + octanoyl-CoA | mitochondria | 4.2.1.74 | ACADM or ACADS | -
Beta Oxidation of Long Chain Fatty Acid | CoA + eicosanoyl-CoA + FAD + H2O + NAD+ => acetyl-CoA + FADH2 + H+ + NADH + stearoyl-CoA | mitochondria | 4.2.1.74 | ACADM or ACADS | -
Beta Oxidation of Long Chain Fatty Acid | CoA + FAD + H2O + NAD+ + stearoyl-CoA => acetyl-CoA + FADH2 + H+ + NADH + palmitoyl-CoA | mitochondria | 1.3.99.3 | ACADM or ACADS | 2565344, 3035565
Beta Oxidation of Long Chain Fatty Acid | 7 CoA + 7 FAD + 7 H2O + 7 NAD+ + palmitoyl-CoA => 8 acetyl-CoA + 7 FADH2 + 7 H+ + 7 NADH | mitochondria | 1.3.99.3 | ACADM or ACADS | 2565344, 3035565
Beta Oxidation of Long Chain Fatty Acid | 4 CoA + 4 FAD + 4 H2O + 4 NAD+ + palmitoyl-CoA => 4 acetyl-CoA + 4 FADH2 + 4 H+ + 4 NADH + octanoyl-CoA | mitochondria | 4.2.1.74 | ACADM or ACADS | -
Palmitoyl Coenzyme A:Oxygen 2-Oxidoreductase | palmitoyl-CoA + ubiquinone => (2E)-hexadecenoyl-CoA + ubiquinol | mitochondria | 1.3.99.3 | ACADVL or ACOX3 or ACADL or ACADM or ACOX1 | 17603022, 1774065, 3597357, 6240978, 7876265 Closed in the default model.
Fatty Acid Beta Oxidation (C16->C14), Mitochondrial | CoA + FAD + H2O + NAD+ + palmitoyl-CoA => acetyl-CoA + FADH2 + H+ + myristoyl-CoA + NADH | mitochondria | - | ACADVL and HADHA and HADHB | 20195903, 20490924, 17143551
Beta Oxidation of Long Chain Fatty Acid | 6 CoA + 6 FAD + 6 H2O + myristoyl-CoA + 6 NAD+ => 7 acetyl-CoA + 6 FADH2 + 6 H+ + 6 NADH | mitochondria | 1.3.99.3 | ACADM or ACADS | 2565344
Trans-Tetradec-2-Enoyl Coenzyme A Reductase | myristoyl-CoA + NADP+ => (2E)-tetradecenoyl-CoA + H+ + NADPH | mitochondria | 1.3.1.38 | PECR or MECR | 12654921 Closed in the default model.
Acyl-CoA Oxidase | myristoyl-CoA + ubiquinone => (2E)-tetradecenoyl-CoA + ubiquinol | mitochondria | 1.3.3.6 | ACOX3 or ACOX1 | 17603022, 1774065, 3597357, 6240978, 7876265 Closed in the default model.
Fatty Acid Beta Oxidation (C14->C12), Mitochondrial | CoA + FAD + H2O + myristoyl-CoA + NAD+ => acetyl-CoA + FADH2 + H+ + lauroyl-CoA + NADH | mitochondria | - | ACADVL and HADHA and HADHB | 20195903, 20490924, 17143551
Trans-Dodec-2-Enoyl Coenzyme A Reductase | lauroyl-CoA + NADP+ <=> (2E)-dodecenoyl-CoA + H+ + NADPH | mitochondria | 1.3.1.38 | PECR or MECR | 12654921
Acyl-CoA Oxidase | lauroyl-CoA + ubiquinone => (2E)-dodecenoyl-CoA + ubiquinol | mitochondria | 1.3.3.6 | ACOX3 or ACOX1 | 17603022, 1774065, 3597357, 6240978, 7876265 Closed in the default model.
Fatty Acid Beta Oxidation (C12->C10), Mitochondrial | CoA + FAD + H2O + lauroyl-CoA + NAD+ => acetyl-CoA + decanoyl-CoA + FADH2 + H+ + NADH | mitochondria | - | ACADM and ECHS1 and HADH and ACAA2 | 20195903, 20490924, 17143551
Trans-Dec-2-Enoyl Coenzyme A Reductase | decanoyl-CoA + NADP+ <=> (2E)-decenoyl-CoA + H+ + NADPH | mitochondria | 1.3.1.38 | PECR or MECR | 12654921
Fatty Acid Beta Oxidation (C10:1->C8), Mitochondrial | (2E)-decenoyl-CoA + CoA + H2O + NAD+ => acetyl-CoA + H+ + NADH + octanoyl-CoA | mitochondria | - | ECHS1 and HADH and ACAA2 | 20195903, 20490924, 17143551
Acyl-CoA Oxidase | decanoyl-CoA + ubiquinone => (2E)-decenoyl-CoA + ubiquinol | mitochondria | 1.3.3.6 | ACOX3 or ACOX1 | 17603022, 1774065, 3597357, 6240978, 7876265 Closed in the default model.
Fatty Acid Beta Oxidation (C10->Ohc10), Mitochondrial | decanoyl-CoA + FAD + H2O => (S)-hydroxydecanoyl-CoA + FADH2 | mitochondria | - | ACADM and ECHS1 | 1730577, 1912723, 7318031
Transport of (S)-3-Hydroxydecanoyl Coenzyme A from Mitochondria into the Cytosol | (S)-hydroxydecanoyl-CoA [mitochondria] <=> (S)-hydroxydecanoyl-CoA [cytosol] | several | - | DBI | 20511713, 11859412, 16908521, 8001684
Fatty Acid Beta Oxidation (C10->C8), Mitochondrial | CoA + decanoyl-CoA + FAD + H2O + NAD+ => acetyl-CoA + FADH2 + H+ + NADH + octanoyl-CoA | mitochondria | - | ACADM and ECHS1 and HADH and ACAA2 | 20195903, 20490924, 17143551
Fatty Acid Beta Oxidation (C12->Ohc12), Mitochondrial | FAD + H2O + lauroyl-CoA => (S)-3-hydroxydodecanoyl-CoA + FADH2 | mitochondria | - | ACADM and ECHS1 | 1730577
Transport of (S)-3-Hydroxydodecanoyl Coenzyme A from Mitochondria into the Cytosol | (S)-3-hydroxydodecanoyl-CoA [mitochondria] <=> (S)-3-hydroxydodecanoyl-CoA [cytosol] | several | - | DBI | 20511713, 11859412, 16908521, 8001684
Fatty Acid Beta Oxidation (C14->C14Oh), Mitochondrial | FAD + H2O + myristoyl-CoA => (S)-3-hydroxytetradecanoyl-CoA + FADH2 | mitochondria | - | ACADVL and HADHA | 11427448
Transport of (S)-3-Hydroxytetradecanoyl Coenzyme A from Mitochondria into the Cytosol | (S)-3-hydroxytetradecanoyl-CoA [mitochondria] <=> (S)-3-hydroxytetradecanoyl-CoA [cytosol] | several | - | DBI | 20511713, 11859412, 16908521, 8001684
Fatty Acid Beta Oxidation (C16->C16Oh), Mitochondrial | FAD + H2O + palmitoyl-CoA => FADH2 + 3-Hydroxyhexadecanoyl Coenzyme A | mitochondria | - | ACADVL and HADHA | 9510849, 10657369
Transport of 3-Hydroxyhexadecanoylcoa from Mitochondria into the Cytosol | 3-Hydroxyhexadecanoyl Coenzyme A [mitochondria] <=> 3-Hydroxyhexadecanoyl Coenzyme A [cytosol] | several | - | DBI | 20511713, 11859412, 16908521, 8001684